Cardiolipin Biosynthesis CL(i-13:0/15:0/i-17:0/23:0) (PW317671)

Organism: Mus musculus
Category: Metabolic
Propagated by homology from PW234621

Reactions among these elements
1. Dihydroxyacetone phosphate + NADH => Glycerol 3-phosphate + NAD; enzyme: Glycerol-3-phosphate dehydrogenase [NAD(+)], cytoplasmic (Gpd1)
2. Isotridecanoyl-CoA + Glycerol 3-phosphate => Coenzyme A + LysoPA(i-13:0/0:0); enzyme: Glycerol-3-phosphate acyltransferase

Proteins
Glycerol-3-phosphate dehydrogenase [NAD(+)], cytoplasmic (Gpd1, P13707); Glycerol-3-phosphate dehydrogenase [NAD(+)], cytoplasmic (Gpd1, Q5DTS5); 1-Acyl-sn-glycerol-3-phosphate acyltransferase epsilon (Agpat5, Q9D1E8); 1-acyl-sn-glycerol-3-phosphate acyltransferase epsilon (Agpat5, Q8CGN6); Phosphatidate cytidylyltransferase 2 (Cds2, Q99L43); Phosphatidate cytidylyltransferase 2 (Cds2, Q6NSU1); CDP-diacylglycerol--glycerol-3-phosphate 3-phosphatidyltransferase, mitochondrial (Pgs1, Q8BHF7); CDP-diacylglycerol--glycerol-3-phosphate 3-phosphatidyltransferase, mitochondrial (Pgs1, Q8R4R7); Phosphatidylglycerophosphatase and protein-tyrosine phosphatase 1 (Ptpmt1, Q66GT5); Phosphatidylglycerophosphatase and protein-tyrosine phosphatase 1 (Ptpmt1, Q9D622); Glycerol-3-phosphate acyltransferase; Cardiolipin synthase

Genes in the diagram
Gpam, Crls1

Metabolites
Coenzyme A; Cytidine monophosphate; Cytidine triphosphate; Dihydroxyacetone phosphate; Glycerol 3-phosphate; Hydrogen Ion; Isotridecanoyl-CoA; LysoPA(i-13:0/0:0); NAD; NADH; Pentadecanoyl-CoA; PG(16:0/16:0); Phosphate; Pyrophosphate; Water

Summary
Cardiolipin (CL) is an important component of the inner mitochondrial membrane where it constitutes about 20% of the total lipid composition. It is essential for the optimal function of numerous enzymes that are involved in mitochondrial energy metabolism (Wikipedia). Cardiolipin biosynthesis occurs mainly in the mitochondria, but there also exists an alternative synthesis route for CDP-diacylglycerol that takes place in the endoplasmic reticulum. This second route may supplement this pathway. All membrane-localized enzymes are coloured dark green in the image. First, dihydroxyacetone phosphate (or glycerone phosphate) from glycolysis is used by the cytosolic enzyme glycerol-3-phosphate dehydrogenase [NAD(+)] to synthesize sn-glycerol 3-phosphate. Second, the mitochondrial outer membrane enzyme glycerol-3-phosphate acyltransferase esterifies an acyl-group to the sn-1 position of sn-glycerol 3-phosphate to form 1-acyl-sn-glycerol 3-phosphate (lysophosphatidic acid or LPA). Third, the enzyme 1-acyl-sn-glycerol-3-phosphate acyltransferase converts LPA into phosphatidic acid (PA or 1,2-diacyl-sn-glycerol 3-phosphate) by esterifying an acyl-group to the sn-2 position of the glycerol backbone. PA is then transferred to the inner mitochondrial membrane to continue cardiolipin synthesis. Fourth, magnesium-dependent phosphatidate cytidylyltransferase catalyzes the conversion of PA into CDP-diacylglycerol. Fifth, CDP-diacylglycerol--glycerol-3-phosphate 3-phosphatidyltransferase synthesizes phosphatidylglycerophosphate (PGP). Sixth, phosphatidylglycerophosphatase and protein-tyrosine phosphatase dephosphorylates PGP to form phosphatidylglycerol (PG). Last, cardiolipin synthase catalyzes the synthesis of cardiolipin by transferring a phosphatidyl group from a second CDP-diacylglycerol to PG. It requires a divalent metal cation cofactor.